One subsystem of Path2Models BMID000000141235, a genome-scale metabolic model of Trichodesmium erythraeum (strain IMS101): 1 reaction and 4 genes.
The model assigns no subsystems; reactions are grouped by the KEGG pathway of their KEGG reaction, so a group may be only a fragment of its pathway. Arrows are two-way because the pipeline did not curate directions.

1. Acetyl-CoA:carbon-dioxide ligase (ADP-forming), EC 6.4.1.2
   H(+) + malonyl-CoA(5-) + ADP + phosphate <=> acetyl-CoA(4-) + ATP + bicarbonate  (intracellular)
   Genes: Tery_0968 or Tery_1314 or Tery_2684 or Tery_3707

Subsystem: Tetracycline biosynthesis